Pathway: Vancomycin resistance - Escherichia coli O18:K1 PMV-1 (ExPEC)
KEGG pathway ecoi01502
Organism: Escherichia coli O18:K1 PMV-1 (ExPEC) (Prokaryotes > Bacteria > Enterobacteria > Escherichia)
Genes are placed on KEGG's reference pathway by orthology. The organism may not use every step.
Class: Human Diseases > Drug resistance: antimicrobial

Genes
  ddlB (ECOPMV1_00095): D-alanine--D-alanine ligase B [K01921; EC 6.3.2.4]
  ddlA (ECOPMV1_00368): D-alanine--D-alanine ligase A [K01921; EC 6.3.2.4]
  dadX (ECOPMV1_01314): Alanine racemase, catabolic [K01775; EC 5.1.1.1]
  alr (ECOPMV1_04493): Alanine racemase, biosynthetic [K01775; EC 5.1.1.1]
  murF (ECOPMV1_00089): UDP-N-acetylmuramoyl-tripeptide--D-alanyl-D-alanine ligase [K01929; EC 6.3.2.10]
  mraY (ECOPMV1_00090): Phospho-N-acetylmuramoyl-pentapeptide-transferase [K01000; EC 2.7.8.13]
  murG (ECOPMV1_00093): UDP-N-acetylglucosamine--N-acetylmuramyl-(pentapeptide) pyrophosphoryl-undecaprenol N-acetylglucosamine transferase [K02563; EC 2.4.1.227]
